BiGGr 562_11479: Transport, Outer Membrane Porin (part 2 of 2)
Organism: Escherichia coli (genome 562.11479)
268 reactions and 8 genes.
The model file names no subsystems; reactions are grouped by the subsystem or pathway that their identifiers have in BiGG, VMH, KEGG or MetaCyc, so a group may be only a fragment of its pathway.

- N-acetyl-D-glucosamine [extracellular space] ⇌ N-acetyl-D-glucosamine [periplasm]. N-Acetyl-D-glucosamine transport via diffusion (extracellular to periplasm), encoded by FHEAKKOM_01144 or FHEAKKOM_00485 or FHEAKKOM_00020 or FHEAKKOM_04010.
- L-methionine [extracellular space] ⇌ L-methionine [periplasm]. L-methionine transport via diffusion (extracellular to periplasm), encoded by FHEAKKOM_01144 or FHEAKKOM_00485 or FHEAKKOM_00020 or FHEAKKOM_04010.
- D-mannitol [extracellular space] ⇌ D-mannitol [periplasm]. mannitol transport via diffusion (extracellular to periplasm), encoded by FHEAKKOM_00020 or FHEAKKOM_04010 or FHEAKKOM_01144 or FHEAKKOM_00485.
- D-glucopyranose 6-phosphate(2-) [extracellular space] ⇌ D-glucopyranose 6-phosphate(2-) [periplasm]. glucose 6-phosphate transport via diffusion (extracellular to periplasm), encoded by FHEAKKOM_01144 or FHEAKKOM_00485 or FHEAKKOM_00020 or FHEAKKOM_04010.
- sodium(1+) [extracellular space] ⇌ sodium(1+) [periplasm]. sodium transport via diffusion (extracellular to periplasm), encoded by FHEAKKOM_01144 or FHEAKKOM_00485 or FHEAKKOM_00020 or FHEAKKOM_04010.
- molybdate [extracellular space] ⇌ molybdate [periplasm]. molybdate transport via diffusion (extracellular to periplasm), encoded by FHEAKKOM_01144 or FHEAKKOM_00485 or FHEAKKOM_00020 or FHEAKKOM_04010.
- nickel(2+) [extracellular space] ⇌ nickel(2+) [periplasm]. nickel transport via diffusion (extracellular to periplasm), encoded by FHEAKKOM_01144 or FHEAKKOM_00485 or FHEAKKOM_00020 or FHEAKKOM_04010.
- nicotinate [extracellular space] ⇌ nicotinate [periplasm]. Nicotinic acid transport via diffusion (extracellular to periplasm), encoded by FHEAKKOM_01144 or FHEAKKOM_00485 or FHEAKKOM_00020 or FHEAKKOM_04010.
- ammonium [extracellular space] ⇌ ammonium [periplasm]. ammonia transport via diffusion (extracellular to periplasm), encoded by FHEAKKOM_00020 or FHEAKKOM_04010 or FHEAKKOM_01144 or FHEAKKOM_00485.
- hydrogen peroxide [extracellular space] ⇌ hydrogen peroxide [periplasm]. hydrogen peroxide transport via diffusion (external), encoded by FHEAKKOM_01144 or FHEAKKOM_00485 or FHEAKKOM_00020 or FHEAKKOM_04010.
- adenine [extracellular space] ⇌ adenine [periplasm]. adenine transport via diffusion (extracellular to periplasm), encoded by FHEAKKOM_01144 or FHEAKKOM_00485 or FHEAKKOM_00020 or FHEAKKOM_04010.
- arsenite(3-) [extracellular space] ⇌ arsenite(3-) [periplasm]. arsenite transport via diffusion (extracellular to periplasm), encoded by FHEAKKOM_01144 or FHEAKKOM_00485 or FHEAKKOM_00020 or FHEAKKOM_04010.
- agmatinium(2+) [extracellular space] ⇌ agmatinium(2+) [periplasm]. agmatine transport via diffusion (extracellular to periplasm), encoded by FHEAKKOM_01144 or FHEAKKOM_00485 or FHEAKKOM_00020 or FHEAKKOM_04010.
- L-alanine [extracellular space] ⇌ L-alanine [periplasm]. L-alanine transport via diffusion (extracellular to periplasm), encoded by FHEAKKOM_01144 or FHEAKKOM_00020 or FHEAKKOM_04010 or FHEAKKOM_00485.
- beta-alanine [extracellular space] ⇌ beta-alanine [periplasm]. beta-alanine transport via diffusion (extracellular to periplasm), encoded by FHEAKKOM_01144 or FHEAKKOM_00485 or FHEAKKOM_00020 or FHEAKKOM_04010.
- D-alanine [extracellular space] ⇌ D-alanine [periplasm]. D-Alanine transport via diffusion (extracellular to periplasm), encoded by FHEAKKOM_01144 or FHEAKKOM_00485 or FHEAKKOM_00020 or FHEAKKOM_04010.
- 2-(alpha-D-mannosyl)-D-glycerate [extracellular space] ⇌ 2-(alpha-D-mannosyl)-D-glycerate [periplasm]. 2-O-alpha-mannosyl-D-glycerate transport via diffusion (extracellular to periplasm), encoded by FHEAKKOM_01144 or FHEAKKOM_00485 or FHEAKKOM_00020 or FHEAKKOM_04010.
- adenosine 5'-monophosphate(2-) [extracellular space] ⇌ adenosine 5'-monophosphate(2-) [periplasm]. AMP transport via diffusion (extracellular to periplasm), encoded by FHEAKKOM_04010 or FHEAKKOM_01144 or FHEAKKOM_00485 or FHEAKKOM_00020.
- D-fructofuranuronate [extracellular space] ⇌ D-fructofuranuronate [periplasm]. D-fructuronate transport via diffusion (extracellular), encoded by FHEAKKOM_01144 or FHEAKKOM_00485 or FHEAKKOM_00020 or FHEAKKOM_04010.
- aldehydo-L-arabinose [extracellular space] ⇌ aldehydo-L-arabinose [periplasm]. L-arabinose transport via diffusion (extracellular to periplasm), encoded by FHEAKKOM_01144 or FHEAKKOM_00485 or FHEAKKOM_00020 or FHEAKKOM_04010.
- L-argininium(1+) [extracellular space] ⇌ L-argininium(1+) [periplasm]. L-arginine transport via diffusion (extracellular to periplasm), encoded by FHEAKKOM_01144 or FHEAKKOM_00485 or FHEAKKOM_00020 or FHEAKKOM_04010.
- L-ascorbic acid [extracellular space] ⇌ L-ascorbic acid [periplasm]. L-ascorbate transport via diffusion (extracellular to periplasm), encoded by FHEAKKOM_01144 or FHEAKKOM_00485 or FHEAKKOM_00020 or FHEAKKOM_04010.
- D-glycerate [extracellular space] ⇌ D-glycerate [periplasm]. D-glycerate transport via diffusion (extracellular to periplasm), encoded by FHEAKKOM_01144 or FHEAKKOM_00485 or FHEAKKOM_00020 or FHEAKKOM_04010.
- butyrate [extracellular space] ⇌ butyrate [periplasm]. Butyrate transport via diffusion (extracellular to periplasm), encoded by FHEAKKOM_01144 or FHEAKKOM_00485 or FHEAKKOM_00020 or FHEAKKOM_04010.
- choline [extracellular space] ⇌ choline [periplasm]. choline transport via diffusion (extracellular to periplasm), encoded by FHEAKKOM_01144 or FHEAKKOM_00485 or FHEAKKOM_00020 or FHEAKKOM_04010.
- S-methyl-L-methionine [extracellular space] ⇌ S-methyl-L-methionine [periplasm]. S-methyl-L-methionine transport via diffusion (extracellular to periplasm), encoded by FHEAKKOM_01144 or FHEAKKOM_00485 or FHEAKKOM_00020 or FHEAKKOM_04010.
- iron(3+) [extracellular space] ⇌ iron(3+) [periplasm]. iron (III) transport via diffusion (extracellular to periplasm), encoded by FHEAKKOM_01144 or FHEAKKOM_00485 or FHEAKKOM_00020 or FHEAKKOM_04010.
- magnesium(2+) [extracellular space] ⇌ magnesium(2+) [periplasm]. magnesium (Mg+2) transport via diffusion (extracellular to periplasm), encoded by FHEAKKOM_01144 or FHEAKKOM_00485 or FHEAKKOM_00020 or FHEAKKOM_04010.
- zinc(2+) [extracellular space] ⇌ zinc(2+) [periplasm]. zinc (Zn+2) transport via diffusion (extracellular to periplasm), encoded by FHEAKKOM_01144 or FHEAKKOM_00485 or FHEAKKOM_00020 or FHEAKKOM_04010.
- cadmium(2+) [extracellular space] ⇌ cadmium(2+) [periplasm]. cadmium (Cd+2) transport via diffusion (extracellular to periplasm), encoded by FHEAKKOM_01144 or FHEAKKOM_00485 or FHEAKKOM_00020 or FHEAKKOM_04010.
- CO2 [extracellular space] ⇌ CO2 [periplasm]. CO2 transport via diffusion (extracellular to periplasm), encoded by FHEAKKOM_01144 or FHEAKKOM_00485 or FHEAKKOM_00020 or FHEAKKOM_04010.
- (R)-carnitine [extracellular space] ⇌ (R)-carnitine [periplasm]. L-carnitine transport via diffusion (extracellular to periplasm), encoded by FHEAKKOM_01144 or FHEAKKOM_00485 or FHEAKKOM_00020 or FHEAKKOM_04010.
- cobalt(2+) [extracellular space] ⇌ cobalt(2+) [periplasm]. cobalt (Co+2) transport via diffusion (extracellular to periplasm), encoded by FHEAKKOM_01144 or FHEAKKOM_00485 or FHEAKKOM_00020 or FHEAKKOM_04010.
- 2'-deoxyinosine [extracellular space] ⇌ 2'-deoxyinosine [periplasm]. deoxyinosine transport via diffusion (extracellular to periplasm), encoded by FHEAKKOM_01144 or FHEAKKOM_00485 or FHEAKKOM_00020 or FHEAKKOM_04010.
- 2'-deoxyinosine 5'-phosphate(2-) [extracellular space] ⇌ 2'-deoxyinosine 5'-phosphate(2-) [periplasm]. dIMP transport via diffusion (extracellular to periplasm), encoded by FHEAKKOM_01144 or FHEAKKOM_00485 or FHEAKKOM_00020 or FHEAKKOM_04010.
- dimethyl sulfide [extracellular space] ⇌ dimethyl sulfide [periplasm]. Dimethyl sulfide transport via diffusion (extracellular to periplasm), encoded by FHEAKKOM_01144 or FHEAKKOM_00485 or FHEAKKOM_00020 or FHEAKKOM_04010.
- cytosine [extracellular space] ⇌ cytosine [periplasm]. cytosine transport via diffusion (extracellular to periplasm), encoded by FHEAKKOM_01144 or FHEAKKOM_00485 or FHEAKKOM_00020 or FHEAKKOM_04010.
- cyanate [extracellular space] ⇌ cyanate [periplasm]. Cyanate transport via diffusion (extracellular to periplasm), encoded by FHEAKKOM_04010 or FHEAKKOM_01144 or FHEAKKOM_00485 or FHEAKKOM_00020.
- mercury(2+) [extracellular space] ⇌ mercury(2+) [periplasm]. mercury (Hg+2) transport via diffusion (extracellular to periplasm), encoded by FHEAKKOM_01144 or FHEAKKOM_00485 or FHEAKKOM_00020 or FHEAKKOM_04010.
- xanthosine [extracellular space] ⇌ xanthosine [periplasm]. xanthosine transport via diffusion (extracellular to periplasm), encoded by FHEAKKOM_01144 or FHEAKKOM_00485 or FHEAKKOM_00020 or FHEAKKOM_04010.
- L-cysteine zwitterion [extracellular space] ⇌ L-cysteine zwitterion [periplasm]. L-cysteine transport via diffusion (extracellular to periplasm), encoded by FHEAKKOM_01144 or FHEAKKOM_00485 or FHEAKKOM_00020 or FHEAKKOM_04010.
- cytidine [extracellular space] ⇌ cytidine [periplasm]. cytidine transport via diffusion (extracellular to periplasm), encoded by FHEAKKOM_01144 or FHEAKKOM_00485 or FHEAKKOM_00020 or FHEAKKOM_04010.
- dihydroxyacetone [extracellular space] ⇌ dihydroxyacetone [periplasm]. Dihydroxyacetone transport via diffusion (extracellular to periplasm), encoded by FHEAKKOM_01144 or FHEAKKOM_00485 or FHEAKKOM_00020 or FHEAKKOM_04010.
- ethanol [extracellular space] ⇌ ethanol [periplasm]. ethanol transport via diffusion (extracellular to periplasm), encoded by FHEAKKOM_01144 or FHEAKKOM_00485 or FHEAKKOM_00020 or FHEAKKOM_04010.
- decanoate [extracellular space] ⇌ decanoate [periplasm]. Decanoate transport via diffusion (extracellular to periplasm), encoded by FHEAKKOM_01144 or FHEAKKOM_00485 or FHEAKKOM_00020 or FHEAKKOM_04010.
- acetoacetate [extracellular space] ⇌ acetoacetate [periplasm]. acetoacetate transport via diffusion (extracellular to periplasm), encoded by FHEAKKOM_01144 or FHEAKKOM_00485 or FHEAKKOM_00020 or FHEAKKOM_04010.
- 2'-deoxyguanosine [extracellular space] ⇌ 2'-deoxyguanosine [periplasm]. deoxyguanosine transport via diffusion (extracellular to periplasm), encoded by FHEAKKOM_01144 or FHEAKKOM_00485 or FHEAKKOM_00020 or FHEAKKOM_04010.
- hydrogen sulfide [extracellular space] ⇌ hydrogen sulfide [periplasm]. h2s transport via diffusion (extracellular to periplasm), encoded by FHEAKKOM_00020 or FHEAKKOM_04010 or FHEAKKOM_01144 or FHEAKKOM_00485.
- tyraminium [extracellular space] ⇌ tyraminium [periplasm]. tyramine transport via diffusion (extracellular to periplasm), encoded by FHEAKKOM_01144 or FHEAKKOM_00485 or FHEAKKOM_00020 or FHEAKKOM_04010.
- cytidine 5'-monophosphate(2-) [extracellular space] ⇌ cytidine 5'-monophosphate(2-) [periplasm]. CMP transport via diffusion (extracellular to periplasm), encoded by FHEAKKOM_01144 or FHEAKKOM_00485 or FHEAKKOM_00020 or FHEAKKOM_04010.
- dUMP(2-) [extracellular space] ⇌ dUMP(2-) [periplasm]. dUMP transport via diffusion (extracellular to periplasm), encoded by FHEAKKOM_01144 or FHEAKKOM_00485 or FHEAKKOM_00020 or FHEAKKOM_04010.
- 5'-xanthylate(2-) [extracellular space] ⇌ 5'-xanthylate(2-) [periplasm]. XMP transport via diffusion (extracellular to periplasm), encoded by FHEAKKOM_01144 or FHEAKKOM_00485 or FHEAKKOM_00020 or FHEAKKOM_04010.
- formaldehyde [extracellular space] ⇌ formaldehyde [periplasm]. formaldehyde transport via diffusion (extracellular to periplasm), encoded by FHEAKKOM_01144 or FHEAKKOM_00485 or FHEAKKOM_00020 or FHEAKKOM_04010.
- copper(2+) [extracellular space] ⇌ copper(2+) [periplasm]. copper (Cu+2) transport via diffusion (extracellular to periplasm), encoded by FHEAKKOM_00020 or FHEAKKOM_04010 or FHEAKKOM_01144 or FHEAKKOM_00485.
- chloride [extracellular space] ⇌ chloride [periplasm]. chloride (Cl-1) transport via diffusion (extracellular to periplasm), encoded by FHEAKKOM_01144 or FHEAKKOM_00485 or FHEAKKOM_00020 or FHEAKKOM_04010.
- D-cysteine zwitterion [extracellular space] ⇌ D-cysteine zwitterion [periplasm]. D-cysteine transport via diffusion (extracellular to periplasm), encoded by FHEAKKOM_01144 or FHEAKKOM_00485 or FHEAKKOM_00020 or FHEAKKOM_04010.
- guanosine 5'-monophosphate(2-) [extracellular space] ⇌ guanosine 5'-monophosphate(2-) [periplasm]. GMP transport via diffusion (extracellular to periplasm), encoded by FHEAKKOM_04010 or FHEAKKOM_01144 or FHEAKKOM_00485 or FHEAKKOM_00020.
- IMP(2-) [extracellular space] ⇌ IMP(2-) [periplasm]. IMP transport via diffusion (extracellular to periplasm), encoded by FHEAKKOM_01144 or FHEAKKOM_00485 or FHEAKKOM_00020 or FHEAKKOM_04010.
- 1-(sn-glycero-3-O-phosphonato)-1D-myo-inositol [extracellular space] ⇌ 1-(sn-glycero-3-O-phosphonato)-1D-myo-inositol [periplasm]. glycero-3-phospho-1-inositol transport via diffusion (extracellular to periplasm), encoded by FHEAKKOM_01144 or FHEAKKOM_00485 or FHEAKKOM_00020 or FHEAKKOM_04010.
- sn-glycero-3-phosphoglycerol(1-) [extracellular space] ⇌ sn-glycero-3-phosphoglycerol(1-) [periplasm]. glycerophoglycerol transport via diffusion (extracellular to periplasm), encoded by FHEAKKOM_01144 or FHEAKKOM_00485 or FHEAKKOM_00020 or FHEAKKOM_04010.
- glycerophosphatidylethanolamine [extracellular space] ⇌ glycerophosphatidylethanolamine [periplasm]. glycero-3-phosphoethanolamine transport via diffusion (extracellular to periplasm), encoded by FHEAKKOM_00485 or FHEAKKOM_00020 or FHEAKKOM_04010 or FHEAKKOM_01144.
- choline alfoscerate [extracellular space] ⇌ choline alfoscerate [periplasm]. glycero-3-phosphocholine transport via diffusion (extracellular to periplasm), encoded by FHEAKKOM_01144 or FHEAKKOM_00485 or FHEAKKOM_00020 or FHEAKKOM_04010.
- uridine 5'-monophosphate(2-) [extracellular space] ⇌ uridine 5'-monophosphate(2-) [periplasm]. UMP transport via diffusion (extracellular to periplasm), encoded by FHEAKKOM_00485 or FHEAKKOM_00020 or FHEAKKOM_04010 or FHEAKKOM_01144.
- D-glucopyranose 1-phosphate(2-) [extracellular space] ⇌ D-glucopyranose 1-phosphate(2-) [periplasm]. D-glucose 1-phosphate transport via diffusion, encoded by FHEAKKOM_01144 or FHEAKKOM_00485 or FHEAKKOM_00020 or FHEAKKOM_04010.
- shikimate [extracellular space] ⇌ shikimate [periplasm]. shikimate transport via diffusion (extracellular to periplasm), encoded by FHEAKKOM_01144 or FHEAKKOM_00485 or FHEAKKOM_00020 or FHEAKKOM_04010.
- manganese(2+) [extracellular space] ⇌ manganese(2+) [periplasm]. Manganese (Mn+2) transport via diffusion (extracellular to periplasm), encoded by FHEAKKOM_01144 or FHEAKKOM_00485 or FHEAKKOM_00020 or FHEAKKOM_04010.
- alpha-D-galactose 1-phosphate(2-) [extracellular space] ⇌ alpha-D-galactose 1-phosphate(2-) [periplasm]. D-galactose 1-phosphate transport via diffusion (extracellular to periplasm), encoded by FHEAKKOM_01144 or FHEAKKOM_00485 or FHEAKKOM_00020 or FHEAKKOM_04010.
- superoxide [extracellular space] ⇌ superoxide [periplasm]. superoxide anion transport via diffusion (extracellular to periplasm), encoded by FHEAKKOM_00020 or FHEAKKOM_04010 or FHEAKKOM_01144 or FHEAKKOM_00485.
- L-homoserine [extracellular space] ⇌ L-homoserine [periplasm]. L-homoserine transport via diffusion (extracellular to periplasm), encoded by FHEAKKOM_01144 or FHEAKKOM_00485 or FHEAKKOM_00020 or FHEAKKOM_04010.
- sulfur dioxide [extracellular space] ⇌ sulfur dioxide [periplasm]. SO2 transport via diffusion (extracellular to periplasm), encoded by FHEAKKOM_01144 or FHEAKKOM_00485 or FHEAKKOM_00020 or FHEAKKOM_04010.
- 2'-deoxyadenosine 5'-monophosphate(2-) [extracellular space] ⇌ 2'-deoxyadenosine 5'-monophosphate(2-) [periplasm]. dAMP transport via diffusion (extracellular to periplasm), encoded by FHEAKKOM_01144 or FHEAKKOM_00485 or FHEAKKOM_00020 or FHEAKKOM_04010.
- 2'-deoxycytosine 5'-monophosphate(2-) [extracellular space] ⇌ 2'-deoxycytosine 5'-monophosphate(2-) [periplasm]. dCMP transport via diffusion (extracellular to periplasm), encoded by FHEAKKOM_01144 or FHEAKKOM_00485 or FHEAKKOM_00020 or FHEAKKOM_04010.
- 2'-deoxyguanosine 5'-monophosphate(2-) [extracellular space] ⇌ 2'-deoxyguanosine 5'-monophosphate(2-) [periplasm]. dGMP transport via diffusion (extracellular to periplasm), encoded by FHEAKKOM_01144 or FHEAKKOM_00485 or FHEAKKOM_00020 or FHEAKKOM_04010.
- dTMP(2-) [extracellular space] ⇌ dTMP(2-) [periplasm]. dTMP transport via diffusion (extracellular to periplasm), encoded by FHEAKKOM_01144 or FHEAKKOM_00485 or FHEAKKOM_00020 or FHEAKKOM_04010.
- O-acetyl-L-serine [extracellular space] ⇌ O-acetyl-L-serine [periplasm]. O-Acetyl-L-serine transport via diffusion (extracellular to periplasm), encoded by FHEAKKOM_00020 or FHEAKKOM_04010 or FHEAKKOM_01144 or FHEAKKOM_00485.
- D-alanyl-D-alanine zwitterion [extracellular space] ⇌ D-alanyl-D-alanine zwitterion [periplasm]. D-alanyl-D-alanine (DalaDala) transport via diffusion (extracellular to periplasm), encoded by FHEAKKOM_01144 or FHEAKKOM_00485 or FHEAKKOM_00020 or FHEAKKOM_04010.
- (S)-malate(2-) [extracellular space] ⇌ (S)-malate(2-) [periplasm]. Malate transport via diffusion (extracellular to periplasm), encoded by FHEAKKOM_01144 or FHEAKKOM_00485 or FHEAKKOM_00020 or FHEAKKOM_04010.
- nitrate [extracellular space] ⇌ nitrate [periplasm]. nitrate transport via diffusion (extracellular to periplasm), encoded by FHEAKKOM_00020 or FHEAKKOM_01144 or FHEAKKOM_00485 or FHEAKKOM_04010.
- D-ribofuranose [extracellular space] ⇌ D-ribofuranose [periplasm]. ribose transport via diffusion (extracellular to periplasm), encoded by FHEAKKOM_01144 or FHEAKKOM_00485 or FHEAKKOM_00020 or FHEAKKOM_04010.
- thiamine(1+) [extracellular space] ⇌ thiamine(1+) [periplasm]. Thiamine transport via diffusion (extracellular to periplasm), encoded by FHEAKKOM_01144 or FHEAKKOM_00485 or FHEAKKOM_00020 or FHEAKKOM_04010.
- L-xylulose [extracellular space] ⇌ L-xylulose [periplasm]. L-xylulose transport via diffusion (extracellular to periplasm), encoded by FHEAKKOM_01144 or FHEAKKOM_00485 or FHEAKKOM_00020 or FHEAKKOM_04010.
- aldehydo-D-allose [extracellular space] ⇌ aldehydo-D-allose [periplasm]. Allose transport via diffusion (extracellular to periplasm), encoded by FHEAKKOM_00485 or FHEAKKOM_01144 or FHEAKKOM_00020 or FHEAKKOM_04010.
- 3,4-dihydroxyphenylacetaldehyde [extracellular space] ⇌ 3,4-dihydroxyphenylacetaldehyde [periplasm]. dihydroxyphenylacetaldehyde transport via diffusion (extracellular to periplasm), encoded by FHEAKKOM_01144 or FHEAKKOM_00485 or FHEAKKOM_00020 or FHEAKKOM_04010.
- L-proline [extracellular space] ⇌ L-proline [periplasm]. L-proline transport via diffusion (extracellular to periplasm), encoded by FHEAKKOM_00020 or FHEAKKOM_04010 or FHEAKKOM_01144 or FHEAKKOM_00485.
- guanosine [extracellular space] ⇌ guanosine [periplasm]. guanosine transport via diffusion (extracellular to periplasm), encoded by FHEAKKOM_01144 or FHEAKKOM_00485 or FHEAKKOM_00020 or FHEAKKOM_04010.
- D-glucitol [extracellular space] ⇌ D-glucitol [periplasm]. D-sorbitol transport via diffusion (extracellular to periplasm), encoded by FHEAKKOM_01144 or FHEAKKOM_00485 or FHEAKKOM_00020 or FHEAKKOM_04010.
- formate [extracellular space] ⇌ formate [periplasm]. formate transport via diffusion (extracellular to periplasm), encoded by FHEAKKOM_01144 or FHEAKKOM_00485 or FHEAKKOM_00020 or FHEAKKOM_04010.
- 2-oxoglutarate(2-) [extracellular space] ⇌ 2-oxoglutarate(2-) [periplasm]. alpha-ketoglutarate transport via diffusion (extracellular to periplasm), encoded by FHEAKKOM_01144 or FHEAKKOM_00485 or FHEAKKOM_00020 or FHEAKKOM_04010.
- 1-(5-hydroxy-2-oxo-2,3-dihydroimidazol-4-yl)urea [extracellular space] ⇌ 1-(5-hydroxy-2-oxo-2,3-dihydroimidazol-4-yl)urea [periplasm]. allantoin transport via diffusion (extracellular to periplasm), encoded by FHEAKKOM_01144 or FHEAKKOM_00485 or FHEAKKOM_00020 or FHEAKKOM_04010.
- L-asparagine [extracellular space] ⇌ L-asparagine [periplasm]. L-asparagine transport via diffusion (extracellular to periplasm), encoded by FHEAKKOM_01144 or FHEAKKOM_00485 or FHEAKKOM_00020 or FHEAKKOM_04010.
- propanal [extracellular space] ⇌ propanal [periplasm]. propanal transport via diffusion (extracellular to periplasm), encoded by FHEAKKOM_01144 or FHEAKKOM_00485 or FHEAKKOM_00020 or FHEAKKOM_04010.
- calcium(2+) [extracellular space] ⇌ calcium(2+) [periplasm]. calcium (Ca+2) transport via diffusion (extracellular to periplasm) (EC 3.6.3.8), encoded by FHEAKKOM_01144 or FHEAKKOM_00485 or FHEAKKOM_00020 or FHEAKKOM_04010.
- copper(1+) [extracellular space] ⇌ copper(1+) [periplasm]. copper (Cu+1) transport via diffusion (extracellular to periplasm), encoded by FHEAKKOM_01144 or FHEAKKOM_00485 or FHEAKKOM_00020 or FHEAKKOM_04010.
- (R)-propane-1,2-diol [extracellular space] ⇌ (R)-propane-1,2-diol [periplasm]. (R)-Propane-1,2-diol transport via diffusion (extracellular to periplasm), encoded by FHEAKKOM_01144 or FHEAKKOM_00485 or FHEAKKOM_00020 or FHEAKKOM_04010.
- L-prolinylglycine zwitterion [extracellular space] ⇌ L-prolinylglycine zwitterion [periplasm]. L-Prolinylglycine transport via diffusion (extracellular to periplasm), encoded by FHEAKKOM_01144 or FHEAKKOM_00485 or FHEAKKOM_00020 or FHEAKKOM_04010.
- beta-D-fructofuranose 6-phosphate(2-) [extracellular space] ⇌ beta-D-fructofuranose 6-phosphate(2-) [periplasm]. fructose 6-phosphate transport via diffusion (extracellular to periplasm), encoded by FHEAKKOM_01144 or FHEAKKOM_00485 or FHEAKKOM_00020 or FHEAKKOM_04010.
- alpha-D-glucosamine 6-phosphate(1-) [extracellular space] ⇌ alpha-D-glucosamine 6-phosphate(1-) [periplasm]. D-glucosamine 6-phosphate transport via diffusion (extracellular to periplasm), encoded by FHEAKKOM_01144 or FHEAKKOM_00485 or FHEAKKOM_00020 or FHEAKKOM_04010.
- L-cysteinylglycine zwitterion [extracellular space] ⇌ L-cysteinylglycine zwitterion [periplasm]. L-Cysteinylglycine transport via diffusion (extracellular to periplasm), encoded by FHEAKKOM_01144 or FHEAKKOM_00485 or FHEAKKOM_00020 or FHEAKKOM_04010.
- glutathione disulfide(2-) [extracellular space] ⇌ glutathione disulfide(2-) [periplasm]. glutathione (ox) transport via diffusion (extracellular to periplasm), encoded by FHEAKKOM_01144 or FHEAKKOM_00485 or FHEAKKOM_00020 or FHEAKKOM_04010.
- glutathionate(1-) [extracellular space] ⇌ glutathionate(1-) [periplasm]. glutathione transport via diffusion (extracellular to periplasm), encoded by FHEAKKOM_01144 or FHEAKKOM_00485 or FHEAKKOM_00020 or FHEAKKOM_04010.
- L-galactonate [extracellular space] ⇌ L-galactonate [periplasm]. L-galactonate transport via diffusion (extracellular to periplasm), encoded by FHEAKKOM_04010 or FHEAKKOM_00020 or FHEAKKOM_00485 or FHEAKKOM_01144.
- (R)-malate(2-) [extracellular space] ⇌ (R)-malate(2-) [periplasm]. D-Malate transport via diffusion (extracellular to periplasm), encoded by FHEAKKOM_00020 or FHEAKKOM_04010 or FHEAKKOM_01144 or FHEAKKOM_00485.
- orotate [extracellular space] ⇌ orotate [periplasm]. Orotate transport via diffusion (extracellular to periplasm), encoded by FHEAKKOM_00020 or FHEAKKOM_00485 or FHEAKKOM_04010 or FHEAKKOM_01144.
- 5-dehydro-D-gluconate [extracellular space] ⇌ 5-dehydro-D-gluconate [periplasm]. 5-Dehydro-D-gluconate transport via diffusion (extracellular to periplasm), encoded by FHEAKKOM_00020 or FHEAKKOM_01144 or FHEAKKOM_00485 or FHEAKKOM_04010.
- tungstate [extracellular space] ⇌ tungstate [periplasm]. tungstate transport via diffusion (extracellular to periplasm), encoded by FHEAKKOM_00485 or FHEAKKOM_04010 or FHEAKKOM_00020 or FHEAKKOM_01144.
- S-methyl-5-thio-D-ribofuranose [extracellular space] ⇌ S-methyl-5-thio-D-ribofuranose [periplasm]. 5-Methylthio-D-ribose transport via proton diffusion (extracellular to periplasm), encoded by FHEAKKOM_00020 or FHEAKKOM_00485 or FHEAKKOM_04010 or FHEAKKOM_01144.
- propionate [extracellular space] ⇌ propionate [periplasm]. propionate transport via diffusion, encoded by FHEAKKOM_01144 or FHEAKKOM_00020 or FHEAKKOM_00485 or FHEAKKOM_04010.
- psicosyllysine(1+) [extracellular space] ⇌ psicosyllysine(1+) [periplasm]. psicoselysine transporter via diffusion (extracellular), encoded by FHEAKKOM_00485 or FHEAKKOM_04010 or FHEAKKOM_00020 or FHEAKKOM_01144.
- thymine [extracellular space] ⇌ thymine [periplasm]. thymine transport via diffusion (extracellular to periplasm), encoded by FHEAKKOM_01144 or FHEAKKOM_00020 or FHEAKKOM_04010 or FHEAKKOM_00485.
- L-alanyl-D-glutamate(1-) [extracellular space] ⇌ L-alanyl-D-glutamate(1-) [periplasm]. L-alanyl-D-glutamate transport via diffusion (extracellular to periplasm), encoded by FHEAKKOM_04010 or FHEAKKOM_00020 or FHEAKKOM_01144 or FHEAKKOM_00485.
- 3-hydroxypropionate [extracellular space] ⇌ 3-hydroxypropionate [periplasm]. 3-hydroxypropionate transport via diffusion (extracellular to periplasm), encoded by FHEAKKOM_00020 or FHEAKKOM_00485 or FHEAKKOM_04010 or FHEAKKOM_01144.
- minocycline zwitterion [extracellular space] ⇌ minocycline zwitterion [periplasm]. Minocycline transport via diffusion (extracellular to periplasm), encoded by FHEAKKOM_00020 or FHEAKKOM_01144 or FHEAKKOM_00485 or FHEAKKOM_04010.
- doxorubicin [extracellular space] ⇌ doxorubicin [periplasm]. Doxorubicin transport via diffusion (extracellular to periplasm), encoded by FHEAKKOM_00485 or FHEAKKOM_04010 or FHEAKKOM_00020 or FHEAKKOM_01144.
- selenate [extracellular space] ⇌ selenate [periplasm]. selenate transport via diffusion (extracellular to periplasm), encoded by FHEAKKOM_00020 or FHEAKKOM_00485 or FHEAKKOM_04010 or FHEAKKOM_01144.
- methanol [extracellular space] ⇌ methanol [periplasm]. Methanol transport via diffusion (extracellular to periplasm), encoded by FHEAKKOM_00485 or FHEAKKOM_00020 or FHEAKKOM_04010 or FHEAKKOM_01144.
- tetracycline zwitterion [extracellular space] ⇌ tetracycline zwitterion [periplasm]. Tetracycline transport via diffusion (extracellular to periplasm), encoded by FHEAKKOM_00485 or FHEAKKOM_01144 or FHEAKKOM_00020 or FHEAKKOM_04010.
- chloramphenicol [extracellular space] ⇌ chloramphenicol [periplasm]. Chloramphenicol transport via diffusion (extracellular to periplasm), encoded by FHEAKKOM_04010 or FHEAKKOM_00485 or FHEAKKOM_00020 or FHEAKKOM_01144.
- L-alanyl-L-glutamate(1-) [extracellular space] ⇌ L-alanyl-L-glutamate(1-) [periplasm]. L-alanyl-L-glutamate transport via diffusion (extracellular to periplasm), encoded by FHEAKKOM_00020 or FHEAKKOM_01144 or FHEAKKOM_00485 or FHEAKKOM_04010.
- selenite(2-) [extracellular space] ⇌ selenite(2-) [periplasm]. selenite transport via diffusion (extracellular to periplasm), encoded by FHEAKKOM_00020 or FHEAKKOM_00485 or FHEAKKOM_04010 or FHEAKKOM_01144.
- D-tartrate(2-) [extracellular space] ⇌ D-tartrate(2-) [periplasm]. D-tartrate transport via diffusion (extracellular to periplasm), encoded by FHEAKKOM_00020 or FHEAKKOM_04010 or FHEAKKOM_01144 or FHEAKKOM_00485.
- biotinate [extracellular space] ⇌ biotinate [periplasm]. Biotin transport via diffusion (extracellular to periplasm), encoded by FHEAKKOM_04010 or FHEAKKOM_00020 or FHEAKKOM_01144 or FHEAKKOM_00485.
- hydroquinone O-beta-D-glucopyranoside [extracellular space] → hydroquinone O-beta-D-glucopyranoside [periplasm]. arbutin transport via diffusion (extracellular to periplasm), encoded by FHEAKKOM_04010 or FHEAKKOM_00485 or FHEAKKOM_00020 or FHEAKKOM_01144.
- pyridoxal [extracellular space] ⇌ pyridoxal [periplasm]. pyridoxal transport via diffusion (extracellular), encoded by FHEAKKOM_04010 or FHEAKKOM_00485 or FHEAKKOM_00020 or FHEAKKOM_01144.
- pyridoxine [extracellular space] ⇌ pyridoxine [periplasm]. pyridoxine transport via diffusion (extracellular), encoded by FHEAKKOM_04010 or FHEAKKOM_00485 or FHEAKKOM_00020 or FHEAKKOM_01144.
- D-xylonate [extracellular space] ⇌ D-xylonate [periplasm]. D-xylonate transport via diffusion (extracellular), encoded by FHEAKKOM_00020 or FHEAKKOM_00485 or FHEAKKOM_04010.
- pyridoxaminium(1+) [extracellular space] ⇌ pyridoxaminium(1+) [periplasm]. pyridoxamine transport via diffusion (extracellular), encoded by FHEAKKOM_04010 or FHEAKKOM_00485 or FHEAKKOM_00020 or FHEAKKOM_01144.
- pseudouridine [extracellular space] ⇌ pseudouridine [periplasm]. Pseudouridine transport via diffusion (extracellular to periplasm), encoded by FHEAKKOM_00485 or FHEAKKOM_00020 or FHEAKKOM_04010 or FHEAKKOM_01144.
- N,N'-diacetylchitobiose [extracellular space] ⇌ N,N'-diacetylchitobiose [periplasm]. chitobiose transport via diffusion (extracellular to periplasm), encoded by FHEAKKOM_04010 or FHEAKKOM_00485 or FHEAKKOM_00020 or FHEAKKOM_01144 or FHEAKKOM_00746.
- (S)-carnitine [extracellular space] ⇌ (S)-carnitine [periplasm]. D-carnitine transport via diffusion (extracellular to periplasm), encoded by FHEAKKOM_00020 or FHEAKKOM_04010 or FHEAKKOM_01144 or FHEAKKOM_00485.
- cellobiose [extracellular space] ⇌ cellobiose [periplasm]. Cellobiose transport via diffusion (extracellular to periplasm), encoded by FHEAKKOM_01144 or FHEAKKOM_00020 or FHEAKKOM_00485 or FHEAKKOM_04010.
- 7H-purine-2,6,8-triol [extracellular space] ⇌ 7H-purine-2,6,8-triol [periplasm]. uric acid transport, encoded by FHEAKKOM_04010 or FHEAKKOM_01144 or FHEAKKOM_00485 or FHEAKKOM_00020.
- fluoride [periplasm] ⇌ fluoride [extracellular space]. Fluoride transport via diffusion, encoded by FHEAKKOM_01144 or FHEAKKOM_00485 or FHEAKKOM_04010 or FHEAKKOM_00020.
- L-cystine [extracellular space] ⇌ L-cystine [periplasm]. L cystine transport via diffusion extracellular to periplasm, encoded by FHEAKKOM_00485 or FHEAKKOM_01144 or FHEAKKOM_00020 or FHEAKKOM_04010.
- (-)-quinic acid [extracellular space] ⇌ (-)-quinic acid [periplasm]. Quinate transport via diffusion (extracellular to periplasm), encoded by FHEAKKOM_04010 or FHEAKKOM_00020 or FHEAKKOM_01144 or FHEAKKOM_00485.